Path2Models BMID000000142316: Pyrimidine metabolism
Organism: Candidatus Methanomethylophilus alvus Mx1201
33 reactions and 41 genes.
The model assigns no subsystems; reactions are grouped by the KEGG pathway of their KEGG reaction, so a group may be only a fragment of its pathway. Arrows are two-way because the pipeline did not curate directions.

1. ATP:UMP phosphotransferase, EC 2.7.4.14, 2.7.4.22, 2.7.4.25, 2.7.4.4
   UDP + ADP <-> ATP + UMP(2-)  (intracellular)
   Genes: pyrH
   KEGG R00158

2. orotidine-5'-phosphate carboxy-lyase (UMP-forming), EC 4.1.1.23
   H(+) + orotidine 5'-phosphate(3-) <-> CO(2) + UMP(2-)  (intracellular)
   Genes: pyrF
   KEGG R00965

3. Uridine triphosphate pyrophosphohydrolase, EC 3.1.3.31, 3.1.4.1, 3.6.1.19, 3.6.1.23, 3.6.1.8, 3.6.1.9
   H(+) + diphosphate(3-) + UMP(2-) <-> UTP (3-) + H2O  (intracellular)
   Genes: rdgB
   KEGG R00662

4. UTP:RNA uridylyltransferase, EC 2.7.7.48, 2.7.7.52, 2.7.7.6
   diphosphate(3-) + A 3'-phosphopolynucleotide <-> UTP (3-) + A 3'-phosphopolynucleotide  (intracellular)
   Genes: MMALV_RS00755 or MMALV_RS01450 or MMALV_RS01730 or MMALV_RS02145 or spt4 or MMALV_RS05805 or MMALV_RS07185 or MMALV_RS07470 or rpoA2 or MMALV_RS08000 or MMALV_RS08005 or MMALV_RS08010 or MMALV_RS00865
   KEGG R00443

5. CTP:RNA cytidylyltransferase (DNA-directed), EC 2.7.7.48, 2.7.7.6
   A 3'-phosphopolynucleotide + CTP(3-) <-> diphosphate(3-) + A 3'-phosphopolynucleotide  (intracellular)
   Genes: MMALV_RS00755 or MMALV_RS01450 or MMALV_RS01730 or MMALV_RS02145 or spt4 or MMALV_RS05805 or MMALV_RS07185 or MMALV_RS07470 or rpoA2 or MMALV_RS08000 or MMALV_RS08005 or MMALV_RS08010 or MMALV_RS00865
   KEGG R00442

6. Orotidine-5'-phosphate:diphosphate phospho-alpha-D-ribosyl-transferase, EC 2.4.2.10
   orotate + 5-phosphoribosyl diphosphate <-> diphosphate(3-) + orotidine 5'-phosphate(3-)  (intracellular)
   Genes: pyrE
   KEGG R01870

7. Deoxycytidine triphosphate:DNA deoxynucleotidyltransferase (DNA-directed), EC 2.7.7.7
   diphosphate(3-) + DNA <-> dCTP(3-) + DNA  (intracellular)
   Genes: MMALV_RS00075 or MMALV_RS00280 or MMALV_RS01735 or polA or MMALV_RS04085 or MMALV_RS05410 or MMALV_RS07490
   KEGG R00377

8. ATP:dCDP phosphotransferase, EC 2.7.4.6
   H(+) + ATP + dCDP <-> dCTP(3-) + ADP  (intracellular)
   Genes: ndk
   KEGG R02326

9. dCTP aminohydrolase, EC 3.5.4.13, 3.5.4.14
   H(+) + H2O + dCTP(3-) <-> NH4(+) + dUTP(3-)  (intracellular)
   Genes: dcd
   KEGG R02325

10. ATP:dUDP phosphotransferase, EC 2.7.4.6
   H(+) + ATP + dUDP <-> dUTP(3-) + ADP  (intracellular)
   Genes: ndk
   KEGG R02331

11. dUTP nucleotidohydrolase, EC 3.6.1.19, 3.6.1.23
   H2O + dUTP(3-) <-> H(+) + diphosphate(3-) + dUMP  (intracellular)
   Genes: rdgB
   KEGG R02100

12. 5,10-methylenetetrahydrofolate,NADPH:dUMP C-methyltransferase, EC 2.1.1.148
   H(+) + (6R)-5,10-methylenetetrahydrofolate + dUMP + NADPH <-> dTMP + NADP(+) + (6S)-5,6,7,8-tetrahydrofolate  (intracellular)
   Genes: thyX
   KEGG R06613

13. ATP:dTMP phosphotransferase, EC 2.7.4.12, 2.7.4.9
   dTDP + ADP <-> dTMP + ATP  (intracellular)
   Genes: tmk or MMALV_RS02795
   KEGG R02094

14. NADPH:oxidized-thioredoxin oxidoreductase, EC 1.6.4.5, 1.8.1.9
   H(+) + thioredoxin disulfide + NADPH <-> thioredoxin + NADP(+)  (intracellular)
   Genes: MMALV_RS05315 or MMALV_RS08040
   KEGG R02016

15. 2'-Deoxyuridine 5'-diphosphate:oxidized-thioredoxin 2'-oxidoreductase, EC 1.17.4.1
   thioredoxin + UDP <-> thioredoxin disulfide + H2O + dUDP  (intracellular)
   Genes: MMALV_RS04490
   KEGG R02018

16. ATP:dUMP phosphotransferase, EC 2.7.4.14, 2.7.4.22, 2.7.4.25, 2.7.4.4, 2.7.4.9, 2.7.4.-
   dUDP + ADP <-> dUMP + ATP  (intracellular)
   Genes: tmk or MMALV_RS02795
   KEGG R02098

17. dCMP aminohydrolase, EC 3.5.4.12, 3.5.4.14
   H(+) + H2O + dCMP(2-) <-> NH4(+) + dUMP  (intracellular)
   Genes: MMALV_RS00025
   KEGG R01663

18. CTP aminohydrolase, EC 3.5.4.13
   H(+) + H2O + CTP(3-) <-> UTP (3-) + NH4(+)  (intracellular)
   Genes: dcd
   KEGG R00568

19. UTP:ammonia ligase (ADP-forming), EC 6.3.4.2
   2 H(+) + CTP(3-) + ADP + phosphate <-> UTP (3-) + NH4(+) + ATP  (intracellular)
   Genes: pyrG
   KEGG R00571

20. ATP:UDP phosphotransferase, EC 2.7.4.6
   H(+) + UDP + ATP <-> UTP (3-) + ADP  (intracellular)
   Genes: ndk
   KEGG R00156

21. UTP:L-glutamine amido-ligase (ADP-forming), EC 6.3.4.2
   2 H(+) + CTP(3-) + ADP + L-glutamate + phosphate <-> UTP (3-) + H2O + ATP + L-glutamine zwitterion  (intracellular)
   Genes: pyrG
   KEGG R00573

22. hydrogen-carbonate:L-glutamine amido-ligase (ADP-forming, carbamate-phosphorylating), EC 6.3.5.5
   H2O + 2 ATP + L-glutamine zwitterion + bicarbonate <-> 2 H(+) + carbamoyl phosphate(2-) + 2 ADP + L-glutamate + phosphate  (intracellular)
   Genes: carB or carA
   KEGG R00575

23. carbamoyl-phosphate:L-aspartate carbamoyltransferase, EC 2.1.3.2
   H(+) + N-carbamoyl-L-aspartate(2-) + phosphate <-> carbamoyl phosphate(2-) + L-aspartate(1-)  (intracellular)
   Genes: pyrB or pyrI
   KEGG R01397

24. 2'-Deoxycytidine diphosphate:oxidized-thioredoxin 2'-oxidoreductase, EC 1.17.4.1
   thioredoxin + CDP <-> thioredoxin disulfide + H2O + dCDP  (intracellular)
   Genes: MMALV_RS04490
   KEGG R02024

25. deoxythymidine triphosphate:DNA deoxynucleotidyltransferase (DNA-directed), EC 2.7.7.7
   diphosphate(3-) + DNA <-> dTTP(3-) + DNA  (intracellular)
   Genes: MMALV_RS00075 or MMALV_RS00280 or MMALV_RS01735 or polA or MMALV_RS04085 or MMALV_RS05410 or MMALV_RS07490
   KEGG R00378

26. ATP:dTDP phosphotransferase, EC 2.7.4.6
   H(+) + dTDP + ATP <-> dTTP(3-) + ADP  (intracellular)
   Genes: ndk
   KEGG R02093

27. (S)-dihydroorotate:fumarate oxidoreductase, EC 1.3.98.1
   orotate + succinate(2-) <-> (S)-dihydroorotate + fumarate(2-)  (intracellular)
   Genes: MMALV_RS03550
   KEGG R01867

28. (S)-dihydroorotate amidohydrolase, EC 3.5.2.3
   H2O + (S)-dihydroorotate <-> H(+) + N-carbamoyl-L-aspartate(2-)  (intracellular)
   Genes: MMALV_RS06605
   KEGG R01993

29. (S)-dihydroorotate:quinone oxidoreductase, EC 1.3.5.2
   orotate + a quinol <-> a quinone + (S)-dihydroorotate  (intracellular)
   Genes: MMALV_RS03550
   KEGG R01868

30. (S)-dihydroorotate:NAD+ oxidoreductase, EC 1.3.1.14, 1.3.3.2, 1.3.99.11
   H(+) + NADH(2-) + orotate <-> (S)-dihydroorotate + NAD(+)  (intracellular)
   Genes: MMALV_RS03550
   KEGG R01869

31. ATP:CDP phosphotransferase, EC 2.7.4.3, 2.7.4.6
   H(+) + CDP + ATP <-> CTP(3-) + ADP  (intracellular)
   Genes: ndk
   KEGG R00570

32. deoxyuridine:orthophosphate 2-deoxy-D-ribosyltransferase, EC 2.4.2.1, 2.4.2.2, 2.4.2.23, 2.4.2.4
   2'-deoxyuridine + phosphate <-> uracil + 2-deoxy-alpha-D-ribose 1-phosphate(2-)  (intracellular)
   Genes: MMALV_RS00915
   KEGG R02484

33. thymidine:phosphate deoxy-alpha-D-ribosyltransferase, EC 2.4.2.2, 2.4.2.4
   thymidine + phosphate <-> thymine + 2-deoxy-alpha-D-ribose 1-phosphate(2-)  (intracellular)
   Genes: MMALV_RS00915
   KEGG R01570

Genes: MMALV_RS04490, pyrH, thyX, carB, carA, pyrB, pyrI, MMALV_RS06605, MMALV_RS03550, pyrE, MMALV_RS00755, MMALV_RS01450, MMALV_RS01730, MMALV_RS02145, spt4, MMALV_RS05805, MMALV_RS07185, MMALV_RS07470, rpoA2, MMALV_RS08000, MMALV_RS08005, MMALV_RS08010, MMALV_RS00865, ndk, dcd, pyrG, MMALV_RS05315, MMALV_RS08040, MMALV_RS00075, MMALV_RS00280, MMALV_RS01735, polA, MMALV_RS04085, MMALV_RS05410, MMALV_RS07490, MMALV_RS00025, tmk, MMALV_RS02795, MMALV_RS00915, pyrF, rdgB